acrylonitrile degradation I in Stanieria cyanosphaera
Subsystem of Stanieria-Cyanosphaera (paromita98/RECONSTRUCTION-OF-GENOME-SCALE-METABOLIC-MODEL), a genome-scale metabolic model of Stanieria cyanosphaera. It holds 7 reactions.

1. Acetamide amidohydrolase, EC 3.5.1.4
   H2O + Acetamide → NH3 + Acetate  (cytosol)
   KEGG R00321; MetaNetX MNXR95815

2. 2-phenylacetamide amidohydrolase, EC 3.5.1.4
   H2O + H+ + 2-Phenylacetamide → NH3 + PACT  (cytosol)
   KEGG R02540; MetaNetX MNXR95813

3. Indole-3-acetamide amidohydrolase, EC 3.5.1.4
   H2O + Indole-3-acetamide → NH3 + Indoleacetate  (cytosol)
   KEGG R03096; MetaNetX MNXR95814

4. 4-Guanidinobutanamide amidohydrolase, EC 3.5.1.4
   H2O + 4-Guanidinobutanamide → NH3 + 4-Guanidinobutanoate  (cytosol)
   KEGG R03180; MetaNetX MNXR95812

5. AMID5, EC 3.5.1.4
   H2O + Acrylamide → NH3 + Acrylate  (cytosol)
   KEGG R05551; MetaNetX MNXR95816

6. Acylamide aminohydrolase, EC 3.5.1.4
   H2O + Benzamide → NH3 + Benzoate  (cytosol)
   KEGG R05590; MetaNetX MNXR109702

7. Monocarboxylic acid amide amidohydrolase, EC 3.5.1.4
   H2O + Monocarboxylic acid amide → NH3 + Carboxylic acid  (cytosol)
   KEGG R03909; MetaNetX MNXR108518